Pentose phosphate pathway in Sulfurihydrogenibium azorense Az-Fu1
Subsystem of KBase model GCF_000021545.1, a genome-scale metabolic model of Sulfurihydrogenibium azorense Az-Fu1. It holds 6 reactions and 7 genes.
The model file names no subsystems; reactions are grouped by the subsystem or pathway that their identifiers have in BiGG, VMH, KEGG or MetaCyc, so a group may be only a fragment of its pathway.

1. 2-deoxy-D-ribose-5-phosphate acetaldehyde-lyase (D-glyceraldehyde-3-phosphate-forming), EC 4.1.2.4
   deoxyribose-5-phosphate <=> Acetaldehyde + Glyceraldehyde3-phosphate  (cytosol)
   Genes: SULAZ_RS06770

2. sedoheptulose-7-phosphate:D-glyceraldehyde-3-phosphate glyceronetransferase, EC 2.2.1.2
   Glyceraldehyde3-phosphate + Sedoheptulose7-phosphate <=> D-fructose-6-phosphate + D-Erythrose4-phosphate  (cytosol)
   Genes: SULAZ_RS03740

3. Sedoheptulose-7-phosphate:D-glyceraldehyde-3-phosphate glycolaldehyde transferase, EC 2.2.1.1
   Glyceraldehyde3-phosphate + Sedoheptulose7-phosphate <=> ribose-5-phosphate + D-Xylulose5-phosphate  (cytosol)
   Genes: SULAZ_RS07550 or SULAZ_RS07555

4. D-ribose-5-phosphate aldose-ketose-isomerase, EC 5.3.1.6
   ribose-5-phosphate <=> D-Ribulose5-phosphate  (cytosol)
   Genes: SULAZ_RS07235

5. D-Ribulose-5-phosphate 3-epimerase, EC 5.1.3.1
   D-Ribulose5-phosphate <=> D-Xylulose5-phosphate  (cytosol)
   Genes: SULAZ_RS05155

6. ATP:D-ribose-5-phosphate diphosphotransferase, EC 2.7.6.1
   ATP + ribose-5-phosphate <=> AMP + H+ + PRPP  (cytosol)
   Genes: SULAZ_RS01065

Genes: SULAZ_RS07235, SULAZ_RS05155, SULAZ_RS03740, SULAZ_RS06770, SULAZ_RS01065, SULAZ_RS07550, SULAZ_RS07555